A KEGG organism pathway
Organism: Lachnospiraceae bacterium KM106-2 (Prokaryotes > Bacteria > Clostridia > unclassified Lachnospiraceae) (part 2 of 5)
Genes are placed on KEGG's reference pathway by orthology. The organism may not use every step.

[Reaction sequence 14]
1. Tetrahydrofolate <=> 5,10-Methylenetetrahydrofolate. 5,10-Methylenetetrahydrofolate + Glycine + H2O <=> Tetrahydrofolate + L-Serine (R00945, EC 2.1.2.1). Catalysed by glycine hydroxymethyltransferase: lbkm_2745.
2. 5,10-Methylenetetrahydrofolate <=> 5,10-Methenyltetrahydrofolate. 5,10-Methylenetetrahydrofolate + NADP+ <=> 5,10-Methenyltetrahydrofolate + NADPH (R01220, EC 1.5.1.5). Catalysed by methylenetetrahydrofolate dehydrogenase (NADP+) / methenyltetrahydrofolate cyclohydrolase: lbkm_0772.
3. 5,10-Methenyltetrahydrofolate <=> 10-Formyltetrahydrofolate. 5,10-Methenyltetrahydrofolate + H2O <=> 10-Formyltetrahydrofolate + H+ (R01655, EC 3.5.4.9). Catalysed by methylenetetrahydrofolate dehydrogenase (NADP+) / methenyltetrahydrofolate cyclohydrolase: lbkm_0772.
4. 10-Formyltetrahydrofolate <=> Tetrahydrofolate. Tetrahydrofolate + Formate + ATP <=> ADP + Orthophosphate + 10-Formyltetrahydrofolate (R00943, EC 6.3.4.3). Catalysed by formate--tetrahydrofolate ligase: lbkm_0757.

[Reaction sequence 15]
1. 3-Methyl-2-oxobutanoic acid + Acetyl-CoA <=> alpha-Isopropylmalate. alpha-Isopropylmalate + CoA <=> Acetyl-CoA + 3-Methyl-2-oxobutanoic acid + H2O (R01213, EC 2.3.3.13). Catalysed by 2-isopropylmalate synthase: lbkm_2828.
2. alpha-Isopropylmalate => (2R,3S)-3-Isopropylmalate. alpha-Isopropylmalate <=> 2-Isopropylmaleate + H2O (R03968, EC 4.2.1.33). Catalysed by 3-isopropylmalate/(R)-2-methylmalate dehydratase large subunit: lbkm_2685; 3-isopropylmalate/(R)-2-methylmalate dehydratase small subunit: lbkm_2684. Then: (2R,3S)-3-Isopropylmalate <=> 2-Isopropylmaleate + H2O (R04001, EC 4.2.1.33). Catalysed by 3-isopropylmalate/(R)-2-methylmalate dehydratase large subunit: lbkm_2685; 3-isopropylmalate/(R)-2-methylmalate dehydratase small subunit: lbkm_2684.
3. (2R,3S)-3-Isopropylmalate <=> 4-Methyl-2-oxopentanoate. (2R,3S)-3-Isopropylmalate + NAD+ <=> (2S)-2-Isopropyl-3-oxosuccinate + NADH + H+ (R04426, EC 1.1.1.85). Catalysed by 3-isopropylmalate dehydrogenase: lbkm_2682. Then: 4-Methyl-2-oxopentanoate + CO2 <=> (2S)-2-Isopropyl-3-oxosuccinate (R01652). Non-enzymatic.

[Reaction sequence 16]
1. D-Glucose 1-phosphate <=> dTDP-glucose. dTTP + D-Glucose 1-phosphate <=> Diphosphate + dTDP-glucose (R02328, EC 2.7.7.24). Catalysed by glucose-1-phosphate thymidylyltransferase: lbkm_2957.
2. dTDP-glucose <=> dTDP-4-oxo-6-deoxy-D-glucose. dTDP-glucose <=> dTDP-4-oxo-6-deoxy-D-glucose + H2O (R06513, EC 4.2.1.46). Catalysed by dTDP-glucose 4,6-dehydratase: lbkm_2955.
3. dTDP-4-oxo-6-deoxy-D-glucose <=> dTDP-4-dehydro-beta-L-rhamnose (R06514, EC 5.1.3.13). Catalysed by dTDP-4-dehydrorhamnose 3,5-epimerase: lbkm_2956.
4. dTDP-4-dehydro-beta-L-rhamnose <=> dTDP-L-rhamnose. dTDP-L-rhamnose + NADP+ <=> dTDP-4-dehydro-beta-L-rhamnose + NADPH + H+ (R02777, EC 1.1.1.133). Catalysed by dTDP-4-dehydrorhamnose reductase: lbkm_2954, lbkm_3347.

[Reaction sequence 17]
1. 5-(2-Hydroxyethyl)-4-methylthiazole <=> 4-Methyl-5-(2-phosphooxyethyl)thiazole. ATP + 5-(2-Hydroxyethyl)-4-methylthiazole <=> ADP + 4-Methyl-5-(2-phosphooxyethyl)thiazole (R04448, EC 2.7.1.50). Catalysed by hydroxyethylthiazole kinase: lbkm_1490.
2. New starting compound: 4-Amino-5-hydroxymethyl-2-methylpyrimidine <=> 4-Amino-2-methyl-5-(phosphooxymethyl)pyrimidine. ATP + 4-Amino-5-hydroxymethyl-2-methylpyrimidine <=> ADP + 4-Amino-2-methyl-5-(phosphooxymethyl)pyrimidine (R03471, EC 2.7.1.49). Catalysed by hydroxymethylpyrimidine/phosphomethylpyrimidine kinase: lbkm_1488.
3. 4-Amino-2-methyl-5-(phosphooxymethyl)pyrimidine <=> 4-Amino-5-hydroxymethyl-2-methylpyrimidine diphosphate. ATP + 4-Amino-2-methyl-5-(phosphooxymethyl)pyrimidine <=> ADP + 4-Amino-5-hydroxymethyl-2-methylpyrimidine diphosphate (R04509, EC 2.7.4.7). Catalysed by hydroxymethylpyrimidine/phosphomethylpyrimidine kinase: lbkm_1488.
4. 4-Amino-5-hydroxymethyl-2-methylpyrimidine diphosphate + 4-Methyl-5-(2-phosphooxyethyl)thiazole <=> Thiamin monophosphate. 4-Amino-5-hydroxymethyl-2-methylpyrimidine diphosphate + 4-Methyl-5-(2-phosphooxyethyl)thiazole <=> Diphosphate + Thiamin monophosphate (R03223, EC 2.5.1.3). Catalysed by thiamine-phosphate pyrophosphorylase: lbkm_1489.

[Reaction sequence 18]
1. L-Glutamate <=> L-Glutamyl 5-phosphate. ATP + L-Glutamate <=> ADP + L-Glutamyl 5-phosphate (R00239, EC 2.7.2.11). Catalysed by glutamate 5-kinase: lbkm_0968.
2. L-Glutamyl 5-phosphate <=> L-Glutamate 5-semialdehyde. L-Glutamate 5-semialdehyde + Orthophosphate + NADP+ <=> L-Glutamyl 5-phosphate + NADPH + H+ (R03313, EC 1.2.1.41). Catalysed by glutamate-5-semialdehyde dehydrogenase: lbkm_0971.
3. L-Glutamate 5-semialdehyde <=> (S)-1-Pyrroline-5-carboxylate. L-Glutamate 5-semialdehyde <=> (S)-1-Pyrroline-5-carboxylate + H2O (R03314). Non-enzymatic.
4. (S)-1-Pyrroline-5-carboxylate <=> L-Proline. L-Proline + NADP+ <=> (S)-1-Pyrroline-5-carboxylate + NADPH + H+ (R01251, EC 1.5.1.2). Catalysed by pyrroline-5-carboxylate reductase: lbkm_0936.

[Reaction sequence 19]
1. Phosphatidate <=> CDP-diacylglycerol. CTP + Phosphatidate <=> Diphosphate + CDP-diacylglycerol (R01799, EC 2.7.7.41). Catalysed by phosphatidate cytidylyltransferase: lbkm_1612.
2. CDP-diacylglycerol <=> Phosphatidylserine. CDP-diacylglycerol + L-Serine <=> CMP + Phosphatidylserine (R01800, EC 2.7.8.8). Catalysed by CDP-diacylglycerol---serine O-phosphatidyltransferase: lbkm_4127.
3. Phosphatidylserine <=> Phosphatidylethanolamine. Phosphatidylserine <=> Phosphatidylethanolamine + CO2 (R02055, EC 4.1.1.65). Catalysed by phosphatidylserine decarboxylase: lbkm_4128.

[Reaction sequence 20]
1. Carbamoyl phosphate + L-Ornithine <=> L-Citrulline. Carbamoyl phosphate + L-Ornithine <=> Orthophosphate + L-Citrulline (R01398, EC 2.1.3.3). Catalysed by ornithine carbamoyltransferase: lbkm_3008.
2. L-Citrulline + L-Aspartate <=> N-(L-Arginino)succinate. ATP + L-Citrulline + L-Aspartate <=> AMP + Diphosphate + N-(L-Arginino)succinate (R01954, EC 6.3.4.5). Catalysed by argininosuccinate synthase: lbkm_2011.
3. N-(L-Arginino)succinate <=> L-Arginine + Fumarate. N-(L-Arginino)succinate <=> Fumarate + L-Arginine (R01086, EC 4.3.2.1). Catalysed by argininosuccinate lyase: lbkm_2664.

[Reaction sequence 21 (genes listed for only part of it)]
1. D-Glucose 1-phosphate <=> UDP-glucose. Reaction R00289. No gene is listed for this step.
2. UDP-glucose <=> Amylose. Reaction R00292. No gene is listed for this step.
3. From the substrate of step 1: D-Glucose 1-phosphate <=> ADP-glucose. ATP + D-Glucose 1-phosphate <=> Diphosphate + ADP-glucose (R00948, EC 2.7.7.27). Catalysed by glucose-1-phosphate adenylyltransferase: lbkm_3203, lbkm_3204.
4. ADP-glucose <=> Amylose. ADP-glucose + Amylose <=> ADP + Amylose (R02421, EC 2.4.1.21). Catalysed by starch synthase: lbkm_0629.
5. Amylose <=> Starch (R02110, EC 2.4.1.18). Catalysed by 1,4-alpha-glucan branching enzyme: lbkm_2669, lbkm_3273.

[Reaction sequence 22]
1. L-Serine <=> O-Acetyl-L-serine. L-Serine + Acetyl-CoA <=> O-Acetyl-L-serine + CoA (R00586, EC 2.3.1.30). Catalysed by serine O-acetyltransferase: lbkm_3952.
2. O-Acetyl-L-serine + Hydrogen sulfide <=> L-Cysteine. O-Acetyl-L-serine + Hydrogen sulfide <=> L-Cysteine + Acetate (R00897, EC 2.5.1.47). Catalysed by cysteine synthase: lbkm_0034, lbkm_1371, lbkm_1565, lbkm_4086.

[Reaction sequence 23]
1. alpha-D-Galactose <=> alpha-D-Galactose 1-phosphate. ATP + alpha-D-Galactose <=> ADP + alpha-D-Galactose 1-phosphate (R01092, EC 2.7.1.6). Catalysed by galactokinase: lbkm_0548.
2. alpha-D-Galactose 1-phosphate <=> UDP-alpha-D-galactose. UDP-glucose + alpha-D-Galactose 1-phosphate <=> D-Glucose 1-phosphate + UDP-alpha-D-galactose (R00955, EC 2.7.7.12). Catalysed by UDPglucose--hexose-1-phosphate uridylyltransferase: lbkm_3292.

[Reaction sequence 24]
1. Acetyl-CoA <=> Acetyl phosphate. Acetyl-CoA + Orthophosphate <=> CoA + Acetyl phosphate (R00230, EC 2.3.1.8). Catalysed by phosphate acetyltransferase: lbkm_1562; putative phosphotransacetylase: lbkm_1144, lbkm_2436.
2. Acetyl phosphate <=> Acetate. ATP + Acetate <=> ADP + Acetyl phosphate (R00315, EC 2.7.2.1). Catalysed by acetate kinase: lbkm_1561.

[Reaction sequence 25]
1. Starch <=> D-Glucose 1-phosphate. Starch + Orthophosphate <=> Amylose + D-Glucose 1-phosphate (R02111, EC 2.4.1.1). Catalysed by glycogen phosphorylase: lbkm_2648, lbkm_3233; 4-alpha-glucanotransferase: lbkm_2647; pullulanase: lbkm_3311.
2. D-Glucose 1-phosphate <=> D-Glucose 6-phosphate (R08639, EC 5.4.2.2). Catalysed by phosphoglucomutase: lbkm_3168.

[Reaction sequence 26]
1. UDP-glucose <=> UDP-glucuronate. UDP-glucose + H2O + 2 NAD+ <=> UDP-glucuronate + 2 NADH + 2 H+ (R00286, EC 1.1.1.22). Catalysed by UDPglucose 6-dehydrogenase: lbkm_1607.
2. UDP-glucuronate <=> UDP-D-galacturonate (R01385, EC 5.1.3.6). Catalysed by UDP-glucuronate 4-epimerase: lbkm_1606.

[Reaction sequence 27]
1. UDP-glucose <=> UDP-alpha-D-galactose (R00291, EC 5.1.3.2). Catalysed by UDP-glucose 4-epimerase: lbkm_0549, lbkm_2944.
2. UDP-alpha-D-galactose <=> UDP-alpha-D-galactofuranose (R00505, EC 5.4.99.9). Catalysed by UDP-galactopyranose mutase: lbkm_3490.

[Reaction sequence 28 (genes listed for only part of it)]
1. 5-Phospho-alpha-D-ribose 1-diphosphate + L-Glutamine <=> 5-Phosphoribosylamine. 5-Phosphoribosylamine + Diphosphate + L-Glutamate <=> L-Glutamine + 5-Phospho-alpha-D-ribose 1-diphosphate + H2O (R01072, EC 2.4.2.14). Catalysed by amidophosphoribosyltransferase: lbkm_4218.
2. 5-Phosphoribosylamine <=> 5'-Phosphoribosylglycinamide. ATP + 5-Phosphoribosylamine + Glycine <=> ADP + Orthophosphate + 5'-Phosphoribosylglycinamide (R04144, EC 6.3.4.13). Catalysed by phosphoribosylamine---glycine ligase: lbkm_4074.
3. 5'-Phosphoribosylglycinamide <=> 5'-Phosphoribosyl-N-formylglycinamide. 10-Formyltetrahydrofolate + 5'-Phosphoribosylglycinamide <=> Tetrahydrofolate + 5'-Phosphoribosyl-N-formylglycinamide (R04325, EC 2.1.2.2). Catalysed by phosphoribosylglycinamide formyltransferase 1: lbkm_4073.
4. 5'-Phosphoribosyl-N-formylglycinamide <=> 2-(Formamido)-N1-(5'-phosphoribosyl)acetamidine. ATP + 5'-Phosphoribosyl-N-formylglycinamide + L-Glutamine + H2O <=> ADP + Orthophosphate + 2-(Formamido)-N1-(5'-phosphoribosyl)acetamidine + L-Glutamate (R04463, EC 6.3.5.3). Catalysed by phosphoribosylformylglycinamidine synthase: lbkm_0153.
5. 2-(Formamido)-N1-(5'-phosphoribosyl)acetamidine <=> Aminoimidazole ribotide. ATP + 2-(Formamido)-N1-(5'-phosphoribosyl)acetamidine <=> ADP + Orthophosphate + Aminoimidazole ribotide (R04208, EC 6.3.3.1). Catalysed by phosphoribosylformylglycinamidine cyclo-ligase: lbkm_4072.
6. Aminoimidazole ribotide <=> 5-Carboxyamino-1-(5-phospho-D-ribosyl)imidazole. Reaction R07404. No gene is listed for this step.
7. 5-Carboxyamino-1-(5-phospho-D-ribosyl)imidazole <=> 1-(5-Phospho-D-ribosyl)-5-amino-4-imidazolecarboxylate (R07405, EC 5.4.99.18). Catalysed by 5-(carboxyamino)imidazole ribonucleotide mutase: lbkm_4071.
8. 1-(5-Phospho-D-ribosyl)-5-amino-4-imidazolecarboxylate <=> 1-(5'-Phosphoribosyl)-5-amino-4-(N-succinocarboxamide)-imidazole. ATP + 1-(5-Phospho-D-ribosyl)-5-amino-4-imidazolecarboxylate + L-Aspartate <=> ADP + Orthophosphate + 1-(5'-Phosphoribosyl)-5-amino-4-(N-succinocarboxamide)-imidazole (R04591, EC 6.3.2.6). Catalysed by phosphoribosylaminoimidazole-succinocarboxamide synthase: lbkm_4217.
9. 1-(5'-Phosphoribosyl)-5-amino-4-(N-succinocarboxamide)-imidazole <=> 1-(5'-Phosphoribosyl)-5-amino-4-imidazolecarboxamide. 1-(5'-Phosphoribosyl)-5-amino-4-(N-succinocarboxamide)-imidazole <=> Fumarate + 1-(5'-Phosphoribosyl)-5-amino-4-imidazolecarboxamide (R04559, EC 4.3.2.2). Catalysed by adenylosuccinate lyase: lbkm_4219.
10. 1-(5'-Phosphoribosyl)-5-amino-4-imidazolecarboxamide <=> 1-(5'-Phosphoribosyl)-5-formamido-4-imidazolecarboxamide. 10-Formyltetrahydrofolate + 1-(5'-Phosphoribosyl)-5-amino-4-imidazolecarboxamide <=> Tetrahydrofolate + 1-(5'-Phosphoribosyl)-5-formamido-4-imidazolecarboxamide (R04560, EC 2.1.2.3). Catalysed by phosphoribosylaminoimidazolecarboxamide formyltransferase / IMP cyclohydrolase: lbkm_3984.
11. 1-(5'-Phosphoribosyl)-5-formamido-4-imidazolecarboxamide <=> IMP. IMP + H2O <=> 1-(5'-Phosphoribosyl)-5-formamido-4-imidazolecarboxamide (R01127, EC 3.5.4.10). Catalysed by phosphoribosylaminoimidazolecarboxamide formyltransferase / IMP cyclohydrolase: lbkm_3984.

[Reaction sequence 29 (genes listed for only part of it)]
1. GTP <=> 2,5-Diamino-6-(5-phospho-D-ribosylamino)pyrimidin-4(3H)-one. GTP + 4 H2O <=> Formate + 2,5-Diamino-6-(5-phospho-D-ribosylamino)pyrimidin-4(3H)-one + 2 Orthophosphate (R00425, EC 3.5.4.25). Catalysed by 3,4-dihydroxy 2-butanone 4-phosphate synthase / GTP cyclohydrolase II: lbkm_1305.
2. 2,5-Diamino-6-(5-phospho-D-ribosylamino)pyrimidin-4(3H)-one <=> 5-Amino-6-(5'-phosphoribosylamino)uracil. 2,5-Diamino-6-(5-phospho-D-ribosylamino)pyrimidin-4(3H)-one + H2O <=> 5-Amino-6-(5'-phosphoribosylamino)uracil + Ammonia (R03459, EC 3.5.4.26). Catalysed by diaminohydroxyphosphoribosylaminopyrimidine deaminase / 5-amino-6-(5-phosphoribosylamino)uracil reductase: lbkm_1307.
3. 5-Amino-6-(5'-phosphoribosylamino)uracil <=> 5-Amino-6-(5'-phospho-D-ribitylamino)uracil. 5-Amino-6-(5'-phospho-D-ribitylamino)uracil + NADP+ <=> 5-Amino-6-(5'-phosphoribosylamino)uracil + NADPH + H+ (R03458, EC 1.1.1.193). Catalysed by diaminohydroxyphosphoribosylaminopyrimidine deaminase / 5-amino-6-(5-phosphoribosylamino)uracil reductase: lbkm_1307.
4. 5-Amino-6-(5'-phospho-D-ribitylamino)uracil <=> 5-Amino-6-(1-D-ribitylamino)uracil. Reaction R07280. No gene is listed for this step.
5. New starting compound: D-Ribulose 5-phosphate <=> L-3,4-Dihydroxybutan-2-one 4-phosphate. D-Ribulose 5-phosphate <=> L-3,4-Dihydroxybutan-2-one 4-phosphate + Formate (R07281, EC 4.1.99.12). Catalysed by 3,4-dihydroxy 2-butanone 4-phosphate synthase / GTP cyclohydrolase II: lbkm_1305.
6. 5-Amino-6-(1-D-ribitylamino)uracil + L-3,4-Dihydroxybutan-2-one 4-phosphate <=> 6,7-Dimethyl-8-(D-ribityl)lumazine. 5-Amino-6-(1-D-ribitylamino)uracil + L-3,4-Dihydroxybutan-2-one 4-phosphate <=> 6,7-Dimethyl-8-(D-ribityl)lumazine + 2 H2O + Orthophosphate (R04457, EC 2.5.1.78). Catalysed by 6,7-dimethyl-8-ribityllumazine synthase: lbkm_1304.
7. 6,7-Dimethyl-8-(D-ribityl)lumazine <=> Riboflavin. 2 6,7-Dimethyl-8-(D-ribityl)lumazine <=> Riboflavin + 5-Amino-6-(1-D-ribitylamino)uracil (R00066, EC 2.5.1.9). Catalysed by riboflavin synthase: lbkm_1306.
8. Riboflavin <=> FMN. ATP + Riboflavin <=> ADP + FMN (R00549, EC 2.7.1.26). Catalysed by riboflavin kinase / FMN adenylyltransferase: lbkm_1571.
9. FMN <=> FAD. ATP + FMN <=> Diphosphate + FAD (R00161, EC 2.7.7.2). Catalysed by riboflavin kinase / FMN adenylyltransferase: lbkm_1571.

[Reaction sequence 30 (genes listed for only part of it)]
1. D-Glyceraldehyde 3-phosphate + Pyruvate <=> 1-Deoxy-D-xylulose 5-phosphate. Pyruvate + D-Glyceraldehyde 3-phosphate <=> 1-Deoxy-D-xylulose 5-phosphate + CO2 (R05636, EC 2.2.1.7). Catalysed by 1-deoxy-D-xylulose-5-phosphate synthase: lbkm_0596, lbkm_1344, lbkm_2232.
2. 1-Deoxy-D-xylulose 5-phosphate <=> 2-C-Methyl-D-erythritol 4-phosphate. 2-C-Methyl-D-erythritol 4-phosphate + NADP+ <=> 1-Deoxy-D-xylulose 5-phosphate + NADPH + H+ (R05688, EC 1.1.1.267). Catalysed by 1-deoxy-D-xylulose-5-phosphate reductoisomerase: lbkm_1611.
3. 2-C-Methyl-D-erythritol 4-phosphate <=> 4-(Cytidine 5'-diphospho)-2-C-methyl-D-erythritol. 2-C-Methyl-D-erythritol 4-phosphate + CTP <=> 4-(Cytidine 5'-diphospho)-2-C-methyl-D-erythritol + Diphosphate (R05633, EC 2.7.7.60). Catalysed by 2-C-methyl-D-erythritol 4-phosphate cytidylyltransferase: lbkm_3068.
4. 4-(Cytidine 5'-diphospho)-2-C-methyl-D-erythritol <=> 2-Phospho-4-(cytidine 5'-diphospho)-2-C-methyl-D-erythritol. 4-(Cytidine 5'-diphospho)-2-C-methyl-D-erythritol + ATP <=> 2-Phospho-4-(cytidine 5'-diphospho)-2-C-methyl-D-erythritol + ADP (R05634, EC 2.7.1.148). Catalysed by 4-diphosphocytidyl-2-C-methyl-D-erythritol kinase: lbkm_3242.
5. 2-Phospho-4-(cytidine 5'-diphospho)-2-C-methyl-D-erythritol <=> 2-C-Methyl-D-erythritol 2,4-cyclodiphosphate. 2-Phospho-4-(cytidine 5'-diphospho)-2-C-methyl-D-erythritol <=> 2-C-Methyl-D-erythritol 2,4-cyclodiphosphate + CMP (R05637, EC 4.6.1.12). Catalysed by 2-C-methyl-D-erythritol 2,4-cyclodiphosphate synthase: lbkm_3948.
6. 2-C-Methyl-D-erythritol 2,4-cyclodiphosphate <=> 1-Hydroxy-2-methyl-2-butenyl 4-diphosphate. 2-C-Methyl-D-erythritol 2,4-cyclodiphosphate + 2 Reduced ferredoxin <=> 1-Hydroxy-2-methyl-2-butenyl 4-diphosphate + H2O + 2 Oxidized ferredoxin (R08689, EC 1.17.7.1). Catalysed by (E)-4-hydroxy-3-methylbut-2-enyl-diphosphate synthase: lbkm_1609. Alternatively: 1-Hydroxy-2-methyl-2-butenyl 4-diphosphate + H2O + Oxidized flavodoxin <=> 2-C-Methyl-D-erythritol 2,4-cyclodiphosphate + Reduced flavodoxin (R10859, EC 1.17.7.3). Catalysed by (E)-4-hydroxy-3-methylbut-2-enyl-diphosphate synthase: lbkm_1609.
7. 1-Hydroxy-2-methyl-2-butenyl 4-diphosphate <=> Isopentenyl diphosphate. 1-Hydroxy-2-methyl-2-butenyl 4-diphosphate + 2 Reduced ferredoxin + 2 H+ <=> Isopentenyl diphosphate + 2 Oxidized ferredoxin + H2O (R05884, EC 1.17.7.4). Catalysed by 4-hydroxy-3-methylbut-2-en-1-yl diphosphate reductase: lbkm_0782.
8. Isopentenyl diphosphate <=> Dimethylallyl diphosphate. Reaction R01123. No gene is listed for this step.

[Reaction sequence 31 (genes listed for only part of it)]
1. Phosphoenolpyruvate + D-Erythrose 4-phosphate <=> 2-Dehydro-3-deoxy-D-arabino-heptonate 7-phosphate. Phosphoenolpyruvate + D-Erythrose 4-phosphate + H2O <=> 2-Dehydro-3-deoxy-D-arabino-heptonate 7-phosphate + Orthophosphate (R01826, EC 2.5.1.54). Catalysed by 3-deoxy-7-phosphoheptulonate synthase: lbkm_0809; 3-deoxy-7-phosphoheptulonate synthase: lbkm_0575, lbkm_0790.
2. 2-Dehydro-3-deoxy-D-arabino-heptonate 7-phosphate <=> 3-Dehydroquinate. 2-Dehydro-3-deoxy-D-arabino-heptonate 7-phosphate <=> 3-Dehydroquinate + Orthophosphate (R03083, EC 4.2.3.4). Catalysed by 3-dehydroquinate synthase: lbkm_1126.
3. 3-Dehydroquinate <=> 3-Dehydroshikimate. 3-Dehydroquinate <=> 3-Dehydroshikimate + H2O (R03084, EC 4.2.1.10). Catalysed by 3-dehydroquinate dehydratase I: lbkm_4055.
4. 3-Dehydroshikimate <=> Shikimate. Reaction R02413. No gene is listed for this step.
5. Shikimate <=> Shikimate 3-phosphate. ATP + Shikimate <=> ADP + Shikimate 3-phosphate (R02412, EC 2.7.1.71). Catalysed by shikimate kinase: lbkm_0580, lbkm_3391.
6. Shikimate 3-phosphate <=> 5-O-(1-Carboxyvinyl)-3-phosphoshikimate. Phosphoenolpyruvate + Shikimate 3-phosphate <=> Orthophosphate + 5-O-(1-Carboxyvinyl)-3-phosphoshikimate (R03460, EC 2.5.1.19). Catalysed by 3-phosphoshikimate 1-carboxyvinyltransferase: lbkm_0573.
7. 5-O-(1-Carboxyvinyl)-3-phosphoshikimate <=> Chorismate. 5-O-(1-Carboxyvinyl)-3-phosphoshikimate <=> Chorismate + Orthophosphate (R01714, EC 4.2.3.5). Catalysed by chorismate synthase: lbkm_2562.

[Reaction sequence 32 (genes listed for only part of it)]
1. Malonyl-[acyl-carrier protein] <=> Malonyl-[acp] methyl ester. Reaction R09543. No gene is listed for this step.
2. Malonyl-[acp] methyl ester <=> 3-Ketoglutaryl-[acp] methyl ester. Malonyl-[acp] methyl ester + Malonyl-[acyl-carrier protein] <=> 3-Ketoglutaryl-[acp] methyl ester + CO2 + Acyl-carrier protein (R10115, EC 2.3.1.179). Catalysed by 3-oxoacyl-[acyl-carrier-protein] synthase II: lbkm_0312.
3. 3-Ketoglutaryl-[acp] methyl ester <=> 3-Hydroxyglutaryl-[acp] methyl ester. 3-Ketoglutaryl-[acp] methyl ester + NADPH + H+ <=> 3-Hydroxyglutaryl-[acp] methyl ester + NADP+ (R10116, EC 1.1.1.100). Catalysed by 3-oxoacyl-[acyl-carrier protein] reductase: lbkm_0311, lbkm_0791, lbkm_3103, lbkm_3560.
4. 3-Hydroxyglutaryl-[acp] methyl ester <=> Enoylglutaryl-[acp] methyl ester. 3-Hydroxyglutaryl-[acp] methyl ester <=> Enoylglutaryl-[acp] methyl ester + H2O (R10117, EC 4.2.1.59). Catalysed by 3-hydroxyacyl-[acyl-carrier-protein] dehydratase: lbkm_0314.
5. Enoylglutaryl-[acp] methyl ester <=> Glutaryl-[acp] methyl ester. Reaction R10118. No gene is listed for this step.
6. Glutaryl-[acp] methyl ester <=> 3-Ketopimeloyl-[acp] methyl ester. Glutaryl-[acp] methyl ester + Malonyl-[acyl-carrier protein] <=> 3-Ketopimeloyl-[acp] methyl ester + CO2 + Acyl-carrier protein (R10119, EC 2.3.1.179). Catalysed by 3-oxoacyl-[acyl-carrier-protein] synthase II: lbkm_0312.
7. 3-Ketopimeloyl-[acp] methyl ester <=> 3-Hydroxypimeloyl-[acp] methyl ester. 3-Ketopimeloyl-[acp] methyl ester + NADPH + H+ <=> 3-Hydroxypimeloyl-[acp] methyl ester + NADP+ (R10120, EC 1.1.1.100). Catalysed by 3-oxoacyl-[acyl-carrier protein] reductase: lbkm_0311, lbkm_0791, lbkm_3103, lbkm_3560.
8. 3-Hydroxypimeloyl-[acp] methyl ester <=> Enoylpimeloyl-[acp] methyl ester. 3-Hydroxypimeloyl-[acp] methyl ester <=> Enoylpimeloyl-[acp] methyl ester + H2O (R10121, EC 4.2.1.59). Catalysed by 3-hydroxyacyl-[acyl-carrier-protein] dehydratase: lbkm_0314.
9. Enoylpimeloyl-[acp] methyl ester <=> Pimeloyl-[acyl-carrier protein] methyl ester. Reaction R10122. No gene is listed for this step.
10. Pimeloyl-[acyl-carrier protein] methyl ester <=> Pimeloyl-[acyl-carrier protein]. Reaction R09725. No gene is listed for this step.

[Reaction sequence 33 (genes listed for only part of it)]
1. Sulfur-carrier protein <=> Adenylyl-[sulfur-carrier protein]. Reaction R07459. No gene is listed for this step.
2. Adenylyl-[sulfur-carrier protein] <=> Thiocarboxy-[sulfur-carrier protein]. [Enzyme]-S-sulfanylcysteine + Adenylyl-[sulfur-carrier protein] + Reduced acceptor <=> AMP + Thiocarboxy-[sulfur-carrier protein] + [Enzyme]-cysteine + Acceptor (R07461, EC 2.8.1.4). Catalysed by tRNA uracil 4-sulfurtransferase: lbkm_1960.
3. New starting compound: L-Tyrosine <=> Iminoglycine. L-Tyrosine + S-Adenosyl-L-methionine + Reduced acceptor <=> Iminoglycine + 4-Cresol + 5'-Deoxyadenosine + L-Methionine + Acceptor (R10246, EC 4.1.99.19). Catalysed by 2-iminoacetate synthase: lbkm_3891.
4. 1-Deoxy-D-xylulose 5-phosphate + Iminoglycine + Thiocarboxy-[sulfur-carrier protein] <=> 2-[(2R,5Z)-2-Carboxy-4-methylthiazol-5(2H)-ylidene]ethyl phosphate. Reaction R10247. No gene is listed for this step.
5. 2-[(2R,5Z)-2-Carboxy-4-methylthiazol-5(2H)-ylidene]ethyl phosphate <=> 2-(2-Carboxy-4-methylthiazol-5-yl)ethyl phosphate. Reaction R09977. No gene is listed for this step.
6. New starting compound: Aminoimidazole ribotide <=> 4-Amino-2-methyl-5-(phosphooxymethyl)pyrimidine. Aminoimidazole ribotide + S-Adenosyl-L-methionine <=> 4-Amino-2-methyl-5-(phosphooxymethyl)pyrimidine + 5'-Deoxyadenosine + L-Methionine + Formate + CO (R03472, EC 4.1.99.17). Catalysed by phosphomethylpyrimidine synthase: lbkm_3685.
7. 4-Amino-2-methyl-5-(phosphooxymethyl)pyrimidine <=> 4-Amino-5-hydroxymethyl-2-methylpyrimidine diphosphate. Reaction R04509 (lbkm_1488), as in step 3 of reaction sequence 17.
8. 4-Amino-5-hydroxymethyl-2-methylpyrimidine diphosphate + 2-(2-Carboxy-4-methylthiazol-5-yl)ethyl phosphate <=> Thiamin monophosphate. 4-Amino-5-hydroxymethyl-2-methylpyrimidine diphosphate + 2-(2-Carboxy-4-methylthiazol-5-yl)ethyl phosphate <=> Thiamin monophosphate + Diphosphate + CO2 (R10712, EC 2.5.1.3). Catalysed by thiamine-phosphate pyrophosphorylase: lbkm_1489.
9. Thiamin monophosphate <=> Thiamin diphosphate. Reaction R00617. No gene is listed for this step.

[Reaction sequence 34 (genes listed for only part of it)]
1. IMP <=> Xanthosine 5'-phosphate. IMP + NAD+ + H2O <=> Xanthosine 5'-phosphate + NADH + H+ (R01130, EC 1.1.1.205). Catalysed by IMP dehydrogenase: lbkm_3980.
2. Xanthosine 5'-phosphate <=> GMP. ATP + Xanthosine 5'-phosphate + Ammonia <=> AMP + Diphosphate + GMP (R01230, EC 6.3.5.2). Catalysed by GMP synthase (glutamine-hydrolysing): lbkm_3574. Alternatively: ATP + Xanthosine 5'-phosphate + L-Glutamine + H2O <=> AMP + Diphosphate + GMP + L-Glutamate (R01231, EC 6.3.5.2). Catalysed by GMP synthase (glutamine-hydrolysing): lbkm_3574.
3. GMP <=> GDP. ATP + GMP <=> ADP + GDP (R00332, EC 2.7.4.8). Catalysed by guanylate kinase: lbkm_1728.
4. GDP <=> GTP. Reaction R00330. No gene is listed for this step.

[Reaction sequence 35 (genes listed for only part of it)]
1. ADP <=> dADP. dADP + Thioredoxin disulfide + H2O <=> Thioredoxin + ADP (R02017, EC 1.17.4.1). Catalysed by ribonucleoside-diphosphate reductase alpha chain: lbkm_0540; ribonucleoside-diphosphate reductase beta chain: lbkm_0541.
2. dADP <=> dATP. Reaction R01137. No gene is listed for this step.
3. New starting compound: GDP <=> dGDP. dGDP + Thioredoxin disulfide + H2O <=> GDP + Thioredoxin (R02019, EC 1.17.4.1). Catalysed by ribonucleoside-diphosphate reductase alpha chain: lbkm_0540; ribonucleoside-diphosphate reductase beta chain: lbkm_0541.
4. dGDP <=> dGTP. Reaction R01857. No gene is listed for this step.
5. New starting compound: CDP <=> dCDP. dCDP + Thioredoxin disulfide + H2O <=> Thioredoxin + CDP (R02024, EC 1.17.4.1). Catalysed by ribonucleoside-diphosphate reductase alpha chain: lbkm_0540; ribonucleoside-diphosphate reductase beta chain: lbkm_0541.
6. dCDP <=> dCTP. Reaction R02326. No gene is listed for this step.
7. New starting compound: UDP <=> dUDP. dUDP + Thioredoxin disulfide + H2O <=> Thioredoxin + UDP (R02018, EC 1.17.4.1). Catalysed by ribonucleoside-diphosphate reductase alpha chain: lbkm_0540; ribonucleoside-diphosphate reductase beta chain: lbkm_0541.
8. dUDP <=> dUTP. Reaction R02331. No gene is listed for this step.

[Reaction sequence 36 (genes listed for only part of it)]
1. Acetyl-CoA <=> Malonyl-CoA. ATP + Acetyl-CoA + HCO3- <=> ADP + Orthophosphate + Malonyl-CoA (R00742, EC 6.4.1.2). Catalysed by acetyl-CoA carboxylase, biotin carboxylase subunit: lbkm_0315; acetyl-CoA carboxylase biotin carboxyl carrier protein: lbkm_0313.
2. Malonyl-CoA <=> Malonyl-[acyl-carrier protein]. Malonyl-CoA + Acyl-carrier protein <=> CoA + Malonyl-[acyl-carrier protein] (R01626, EC 2.3.1.39). Catalysed by [acyl-carrier-protein] S-malonyltransferase: lbkm_0310.
3. From the substrate of step 1: Acetyl-CoA <=> Acetyl-[acyl-carrier protein]. Reaction R01624. No gene is listed for this step.
4. Acetyl-[acyl-carrier protein] + Malonyl-[acyl-carrier protein] <=> Acetoacetyl-[acp]. Reaction R04355 (lbkm_0312), as in step 1 of reaction sequence 1.
- Alternative to steps 3-4: Acetyl-CoA + Malonyl-[acyl-carrier protein] <=> Acetoacetyl-[acp]. Acetyl-CoA + Malonyl-[acyl-carrier protein] <=> Acetoacetyl-[acp] + CoA + CO2 (R10707, EC 2.3.1.180). Catalysed by 3-oxoacyl-[acyl-carrier-protein] synthase III: lbkm_0307, lbkm_1567.

[Reaction sequence 37 (genes listed for only part of it)]
1. Luteolin <=> Eriodictyol. Reaction R13069. No gene is listed for this step.
2. Eriodictyol <=> 3-Hydroxyphloretin. Eriodictyol + NADH + H+ <=> 3-Hydroxyphloretin + NAD+ (R13072). Catalysed by flavanone/flavanol-cleaving reductase: lbkm_0041.
3. 3-Hydroxyphloretin <=> 3,4-Dihydroxyphenylpropanoate + Phloroglucinol. 3-Hydroxyphloretin + H2O <=> 3,4-Dihydroxyphenylpropanoate + Phloroglucinol (R13082, EC 3.7.1.4). Catalysed by phloretin hydrolase: lbkm_0103.
4. New starting compound: Apigenin <=> Naringenin. Reaction R13066. No gene is listed for this step.
5. Naringenin <=> Phloretin. Naringenin + NADH + H+ <=> Phloretin + NAD+ (R13073). Catalysed by flavanone/flavanol-cleaving reductase: lbkm_0041.
6. Phloretin <=> Phloretate + Phloroglucinol. Phloretin + H2O <=> Phloretate + Phloroglucinol (R02901, EC 3.7.1.4). Catalysed by phloretin hydrolase: lbkm_0103.

[Reaction sequence 38]
1. Chorismate <=> Prephenate (R01715, EC 5.4.99.5). Catalysed by chorismate mutase: lbkm_3082; chorismate mutase / prephenate dehydratase: lbkm_0254.
2. Prephenate <=> Phenylpyruvate. Prephenate <=> Phenylpyruvate + H2O + CO2 (R01373, EC 4.2.1.51). Catalysed by chorismate mutase / prephenate dehydratase: lbkm_0254.

This pathway is Metabolic pathways - Lachnospiraceae bacterium KM106-2.
KEGG pathway lbx01100
